# Metabolic pathways - Listeria monocytogenes R479a (serotype 1/2a) (part 1 of 6)
KEGG pathway lmr01100
Organism: Listeria monocytogenes R479a (serotype 1/2a) (Prokaryotes > Bacteria > Bacilli > Listeria)
Derived from the reference map by orthology, which does not show that the pathway is active here.
Class: Pathway map

## Fatty acid biosynthesis, elongation (module M00083, complete in this genome)
1. Acetyl-[acyl-carrier protein] + Malonyl-[acyl-carrier protein] <=> Acetoacetyl-[acp]. Acetyl-[acyl-carrier protein] + Malonyl-[acyl-carrier protein] <=> Acetoacetyl-[acp] + CO2 + Acyl-carrier protein (R04355, EC 2.3.1.179). Catalysed by 3-oxoacyl-[acyl-carrier-protein] synthase II: fabF (LMR479A_2314).
2. Acetoacetyl-[acp] <=> (3R)-3-Hydroxybutanoyl-[acyl-carrier protein]. (3R)-3-Hydroxybutanoyl-[acyl-carrier protein] + NADP+ <=> Acetoacetyl-[acp] + NADPH + H+ (R04533, EC 1.1.1.100). Catalysed by 3-oxoacyl-[acyl-carrier protein] reductase: ymfI (LMR479A_1482), fabG (LMR479A_1917), LMR479A_2953.
3. (3R)-3-Hydroxybutanoyl-[acyl-carrier protein] <=> But-2-enoyl-[acyl-carrier protein]. (3R)-3-Hydroxybutanoyl-[acyl-carrier protein] <=> But-2-enoyl-[acyl-carrier protein] + H2O (R04428, EC 4.2.1.59). Catalysed by 3-hydroxyacyl-[acyl-carrier-protein] dehydratase: fabZ (LMR479A_2650).
4. But-2-enoyl-[acyl-carrier protein] <=> Butyryl-[acp]. Butyryl-[acp] + NAD+ <=> But-2-enoyl-[acyl-carrier protein] + NADH + H+ (R04429, EC 1.3.1.9). Catalysed by enoyl-[acyl-carrier protein] reductase I: fabI (LMR479A_0995); enoyl-[acyl-carrier protein] reductase II: LMR479A_0832. Alternatively: Butyryl-[acp] + NADP+ <=> But-2-enoyl-[acyl-carrier protein] + NADPH + H+ (R04430, EC 1.3.1.10, 1.3.1.104). Catalysed by enoyl-[acyl-carrier protein] reductase I: fabI; enoyl-[acyl-carrier protein] reductase III: fabL (LMR479A_1790).
5. Butyryl-[acp] + Malonyl-[acyl-carrier protein] <=> 3-Oxohexanoyl-[acp]. Butyryl-[acp] + Malonyl-[acyl-carrier protein] <=> 3-Oxohexanoyl-[acp] + CO2 + Acyl-carrier protein (R04952, EC 2.3.1.179). Catalysed by 3-oxoacyl-[acyl-carrier-protein] synthase II: fabF.
6. 3-Oxohexanoyl-[acp] <=> (3R)-3-Hydroxyhexanoyl-[acyl-carrier protein]. (3R)-3-Hydroxyhexanoyl-[acyl-carrier protein] + NADP+ <=> 3-Oxohexanoyl-[acp] + NADPH + H+ (R04953, EC 1.1.1.100). Catalysed by 3-oxoacyl-[acyl-carrier protein] reductase: ymfI, fabG, LMR479A_2953.
7. (3R)-3-Hydroxyhexanoyl-[acyl-carrier protein] <=> trans-Hex-2-enoyl-[acp]. (3R)-3-Hydroxyhexanoyl-[acyl-carrier protein] <=> trans-Hex-2-enoyl-[acp] + H2O (R04954, EC 4.2.1.59). Catalysed by 3-hydroxyacyl-[acyl-carrier-protein] dehydratase: fabZ.
8. trans-Hex-2-enoyl-[acp] <=> Hexanoyl-[acp]. Hexanoyl-[acp] + NAD+ <=> trans-Hex-2-enoyl-[acp] + NADH + H+ (R04955, EC 1.3.1.9). Catalysed by enoyl-[acyl-carrier protein] reductase I: fabI; enoyl-[acyl-carrier protein] reductase II: LMR479A_0832. Alternatively: Hexanoyl-[acp] + NADP+ <=> trans-Hex-2-enoyl-[acp] + NADPH + H+ (R04956, EC 1.3.1.10, 1.3.1.104). Catalysed by enoyl-[acyl-carrier protein] reductase I: fabI; enoyl-[acyl-carrier protein] reductase III: fabL.
9. Hexanoyl-[acp] + Malonyl-[acyl-carrier protein] <=> 3-Oxooctanoyl-[acp]. Hexanoyl-[acp] + Malonyl-[acyl-carrier protein] <=> 3-Oxooctanoyl-[acp] + CO2 + Acyl-carrier protein (R04957, EC 2.3.1.179). Catalysed by 3-oxoacyl-[acyl-carrier-protein] synthase II: fabF.
10. 3-Oxooctanoyl-[acp] <=> (3R)-3-Hydroxyoctanoyl-[acyl-carrier protein]. (3R)-3-Hydroxyoctanoyl-[acyl-carrier protein] + NADP+ <=> 3-Oxooctanoyl-[acp] + NADPH + H+ (R04536, EC 1.1.1.100). Catalysed by 3-oxoacyl-[acyl-carrier protein] reductase: ymfI, fabG, LMR479A_2953.
11. (3R)-3-Hydroxyoctanoyl-[acyl-carrier protein] <=> trans-Oct-2-enoyl-[acp]. (3R)-3-Hydroxyoctanoyl-[acyl-carrier protein] <=> trans-Oct-2-enoyl-[acp] + H2O (R04537, EC 4.2.1.59). Catalysed by 3-hydroxyacyl-[acyl-carrier-protein] dehydratase: fabZ.
12. trans-Oct-2-enoyl-[acp] <=> Octanoyl-[acp]. Octanoyl-[acp] + NAD+ <=> trans-Oct-2-enoyl-[acp] + NADH + H+ (R04958, EC 1.3.1.9). Catalysed by enoyl-[acyl-carrier protein] reductase I: fabI; enoyl-[acyl-carrier protein] reductase II: LMR479A_0832. Alternatively: Octanoyl-[acp] + NADP+ <=> trans-Oct-2-enoyl-[acp] + NADPH + H+ (R04959, EC 1.3.1.10, 1.3.1.104). Catalysed by enoyl-[acyl-carrier protein] reductase I: fabI; enoyl-[acyl-carrier protein] reductase III: fabL.
13. Octanoyl-[acp] + Malonyl-[acyl-carrier protein] <=> 3-Oxodecanoyl-[acp]. Octanoyl-[acp] + Malonyl-[acyl-carrier protein] <=> 3-Oxodecanoyl-[acp] + CO2 + Acyl-carrier protein (R04960, EC 2.3.1.179). Catalysed by 3-oxoacyl-[acyl-carrier-protein] synthase II: fabF.
14. 3-Oxodecanoyl-[acp] <=> (3R)-3-Hydroxydecanoyl-[acyl-carrier protein]. (3R)-3-Hydroxydecanoyl-[acyl-carrier protein] + NADP+ <=> 3-Oxodecanoyl-[acp] + NADPH (R04534, EC 1.1.1.100). Catalysed by 3-oxoacyl-[acyl-carrier protein] reductase: ymfI, fabG, LMR479A_2953.
15. (3R)-3-Hydroxydecanoyl-[acyl-carrier protein] <=> trans-Dec-2-enoyl-[acp]. (3R)-3-Hydroxydecanoyl-[acyl-carrier protein] <=> trans-Dec-2-enoyl-[acp] + H2O (R04535, EC 4.2.1.59). Catalysed by 3-hydroxyacyl-[acyl-carrier-protein] dehydratase: fabZ.
16. trans-Dec-2-enoyl-[acp] <=> Decanoyl-[acp]. Decanoyl-[acp] + NAD+ <=> trans-Dec-2-enoyl-[acp] + NADH + H+ (R04961, EC 1.3.1.9). Catalysed by enoyl-[acyl-carrier protein] reductase I: fabI; enoyl-[acyl-carrier protein] reductase II: LMR479A_0832. Alternatively: Decanoyl-[acp] + NADP+ <=> trans-Dec-2-enoyl-[acp] + NADPH + H+ (R04962, EC 1.3.1.10, 1.3.1.104). Catalysed by enoyl-[acyl-carrier protein] reductase I: fabI; enoyl-[acyl-carrier protein] reductase III: fabL.
17. Decanoyl-[acp] + Malonyl-[acyl-carrier protein] <=> 3-Oxododecanoyl-[acp]. Decanoyl-[acp] + Malonyl-[acyl-carrier protein] <=> 3-Oxododecanoyl-[acp] + CO2 + Acyl-carrier protein (R04963, EC 2.3.1.179). Catalysed by 3-oxoacyl-[acyl-carrier-protein] synthase II: fabF.
18. 3-Oxododecanoyl-[acp] <=> (3R)-3-Hydroxydodecanoyl-[acyl-carrier protein]. (3R)-3-Hydroxydodecanoyl-[acyl-carrier protein] + NADP+ <=> 3-Oxododecanoyl-[acp] + NADPH + H+ (R04964, EC 1.1.1.100). Catalysed by 3-oxoacyl-[acyl-carrier protein] reductase: ymfI, fabG, LMR479A_2953.
19. (3R)-3-Hydroxydodecanoyl-[acyl-carrier protein] <=> trans-Dodec-2-enoyl-[acp]. (3R)-3-Hydroxydodecanoyl-[acyl-carrier protein] <=> trans-Dodec-2-enoyl-[acp] + H2O (R04965, EC 4.2.1.59). Catalysed by 3-hydroxyacyl-[acyl-carrier-protein] dehydratase: fabZ.
20. trans-Dodec-2-enoyl-[acp] <=> Dodecanoyl-[acyl-carrier protein]. Dodecanoyl-[acyl-carrier protein] + NAD+ <=> trans-Dodec-2-enoyl-[acp] + NADH + H+ (R04724, EC 1.3.1.9). Catalysed by enoyl-[acyl-carrier protein] reductase I: fabI; enoyl-[acyl-carrier protein] reductase II: LMR479A_0832. Alternatively: Dodecanoyl-[acyl-carrier protein] + NADP+ <=> trans-Dodec-2-enoyl-[acp] + NADPH + H+ (R04725, EC 1.3.1.10, 1.3.1.104). Catalysed by enoyl-[acyl-carrier protein] reductase I: fabI; enoyl-[acyl-carrier protein] reductase III: fabL.
21. Dodecanoyl-[acyl-carrier protein] + Malonyl-[acyl-carrier protein] <=> 3-Oxotetradecanoyl-[acp]. Dodecanoyl-[acyl-carrier protein] + Malonyl-[acyl-carrier protein] <=> 3-Oxotetradecanoyl-[acp] + CO2 + Acyl-carrier protein (R04726, EC 2.3.1.179). Catalysed by 3-oxoacyl-[acyl-carrier-protein] synthase II: fabF.
22. 3-Oxotetradecanoyl-[acp] <=> (3R)-3-Hydroxytetradecanoyl-[acyl-carrier protein]. (3R)-3-Hydroxytetradecanoyl-[acyl-carrier protein] + NADP+ <=> 3-Oxotetradecanoyl-[acp] + NADPH + H+ (R04566, EC 1.1.1.100). Catalysed by 3-oxoacyl-[acyl-carrier protein] reductase: ymfI, fabG, LMR479A_2953.
23. (3R)-3-Hydroxytetradecanoyl-[acyl-carrier protein] <=> trans-Tetradec-2-enoyl-[acp]. (3R)-3-Hydroxytetradecanoyl-[acyl-carrier protein] <=> trans-Tetradec-2-enoyl-[acp] + H2O (R04568, EC 4.2.1.59). Catalysed by 3-hydroxyacyl-[acyl-carrier-protein] dehydratase: fabZ.
24. trans-Tetradec-2-enoyl-[acp] <=> Tetradecanoyl-[acp]. Tetradecanoyl-[acp] + NAD+ <=> trans-Tetradec-2-enoyl-[acp] + NADH + H+ (R04966, EC 1.3.1.9). Catalysed by enoyl-[acyl-carrier protein] reductase I: fabI; enoyl-[acyl-carrier protein] reductase II: LMR479A_0832. Alternatively: Tetradecanoyl-[acp] + NADP+ <=> trans-Tetradec-2-enoyl-[acp] + NADPH + H+ (R04967, EC 1.3.1.10, 1.3.1.104). Catalysed by enoyl-[acyl-carrier protein] reductase I: fabI; enoyl-[acyl-carrier protein] reductase III: fabL.
25. Tetradecanoyl-[acp] + Malonyl-[acyl-carrier protein] <=> 3-Oxohexadecanoyl-[acp]. Tetradecanoyl-[acp] + Malonyl-[acyl-carrier protein] <=> 3-Oxohexadecanoyl-[acp] + CO2 + Acyl-carrier protein (R04968, EC 2.3.1.179). Catalysed by 3-oxoacyl-[acyl-carrier-protein] synthase II: fabF.
26. 3-Oxohexadecanoyl-[acp] <=> (3R)-3-Hydroxypalmitoyl-[acyl-carrier protein]. (3R)-3-Hydroxypalmitoyl-[acyl-carrier protein] + NADP+ <=> 3-Oxohexadecanoyl-[acp] + NADPH + H+ (R04543, EC 1.1.1.100). Catalysed by 3-oxoacyl-[acyl-carrier protein] reductase: ymfI, fabG, LMR479A_2953.
27. (3R)-3-Hydroxypalmitoyl-[acyl-carrier protein] <=> trans-Hexadec-2-enoyl-[acp]. (3R)-3-Hydroxypalmitoyl-[acyl-carrier protein] <=> trans-Hexadec-2-enoyl-[acp] + H2O (R04544, EC 4.2.1.59). Catalysed by 3-hydroxyacyl-[acyl-carrier-protein] dehydratase: fabZ.
28. trans-Hexadec-2-enoyl-[acp] <=> Hexadecanoyl-[acp]. Hexadecanoyl-[acp] + NAD+ <=> trans-Hexadec-2-enoyl-[acp] + NADH + H+ (R04969, EC 1.3.1.9). Catalysed by enoyl-[acyl-carrier protein] reductase I: fabI; enoyl-[acyl-carrier protein] reductase II: LMR479A_0832. Alternatively: Hexadecanoyl-[acp] + NADP+ <=> trans-Hexadec-2-enoyl-[acp] + NADPH + H+ (R04970, EC 1.3.1.10, 1.3.1.104). Catalysed by enoyl-[acyl-carrier protein] reductase I: fabI; enoyl-[acyl-carrier protein] reductase III: fabL.

## Cobalamin biosynthesis, anaerobic, uroporphyrinogen III => sirohydrochlorin => cobyrinate a,c-diamide (module M00924, complete in this genome)
1. Uroporphyrinogen III <=> Precorrin 2. 2 S-Adenosyl-L-methionine + Uroporphyrinogen III <=> 2 S-Adenosyl-L-homocysteine + Precorrin 2 (R03194, EC 2.1.1.107). Catalysed by uroporphyrinogen III methyltransferase / synthase: LMR479A_1222.
2. Precorrin 2 <=> Sirohydrochlorin. Precorrin 2 + NAD+ <=> Sirohydrochlorin + NADH + H+ (R03947, EC 1.3.1.76). Catalysed by precorrin-2 dehydrogenase: LMR479A_1162.
3. Sirohydrochlorin <=> Cobalt-sirohydrochlorin. Sirohydrochlorin + Cobalt ion <=> Cobalt-sirohydrochlorin + 2 H+ (R05807, EC 4.99.1.3). Catalysed by sirohydrochlorin cobaltochelatase: cbiK (LMR479A_1223).
4. Cobalt-sirohydrochlorin <=> Cobalt-factor III. Cobalt-sirohydrochlorin + S-Adenosyl-L-methionine <=> Cobalt-factor III + S-Adenosyl-L-homocysteine (R05808, EC 2.1.1.151). Catalysed by precorrin-2/cobalt-factor-2 C20-methyltransferase: cbiL (LMR479A_1224).
5. Cobalt-factor III <=> Cobalt-precorrin 4. S-Adenosyl-L-methionine + Cobalt-factor III + Reduced acceptor <=> S-Adenosyl-L-homocysteine + Cobalt-precorrin 4 + Acceptor (R11580, EC 2.1.1.272). Catalysed by precorrin-3B C17-methyltransferase / cobalt-factor III methyltransferase: cbiH (LMR479A_1220).
6. Cobalt-precorrin 4 <=> Cobalt-precorrin 5A. Cobalt-precorrin 4 + S-Adenosyl-L-methionine <=> Cobalt-precorrin 5A + S-Adenosyl-L-homocysteine (R05810, EC 2.1.1.271). Catalysed by precorrin-4/cobalt-precorrin-4 C11-methyltransferase: cbiF (LMR479A_1218).
7. Cobalt-precorrin 5A <=> Cobalt-precorrin 5B. Cobalt-precorrin 5A + H2O <=> Cobalt-precorrin 5B + Acetaldehyde (R07772, EC 3.7.1.12). Catalysed by cobalt-precorrin 5A hydrolase: cbiG (LMR479A_1219).
8. Cobalt-precorrin 5B <=> Cobalt-precorrin 6. Cobalt-precorrin 5B + S-Adenosyl-L-methionine <=> Cobalt-precorrin 6 + S-Adenosyl-L-homocysteine (R07773, EC 2.1.1.195). Catalysed by cobalt-precorrin-5B (C1)-methyltransferase: cbiD (LMR479A_1215).
9. Cobalt-precorrin 6 <=> Cobalt-dihydro-precorrin 6. Cobalt-precorrin 6 + NADH + H+ <=> Cobalt-dihydro-precorrin 6 + NAD+ (R05812, EC 1.3.1.106). Catalysed by precorrin-6A/cobalt-precorrin-6A reductase: LMR479A_1221.
10. Cobalt-dihydro-precorrin 6 <=> Cobalt-precorrin 7. Cobalt-dihydro-precorrin 6 + S-Adenosyl-L-methionine <=> Cobalt-precorrin 7 + S-Adenosyl-L-homocysteine + CO2 (R07774, EC 2.1.1.196). Catalysed by cobalt-precorrin-6B (C15)-methyltransferase: cbiT (LMR479A_1217).
11. Cobalt-precorrin 7 <=> Cobalt-precorrin 8. Cobalt-precorrin 7 + S-Adenosyl-L-methionine <=> Cobalt-precorrin 8 + S-Adenosyl-L-homocysteine (R07775, EC 2.1.1.289). Catalysed by cobalt-precorrin-7 (C5)-methyltransferase: cbiE (LMR479A_1216).
12. Cobalt-precorrin 8 <=> Cobyrinate (R05814, EC 5.4.99.60). Catalysed by precorrin-8X/cobalt-precorrin-8 methylmutase: cbiC (LMR479A_1214).
13. Cobyrinate <=> Cob(II)yrinate a,c diamide. Cobyrinate + 2 L-Glutamine + 2 ATP + 2 H2O <=> Cob(II)yrinate a,c diamide + 2 L-Glutamate + 2 ADP + 2 Orthophosphate (R05815, EC 6.3.5.11). Catalysed by cobyrinic acid a,c-diamide synthase: cobB (LMR479A_1212).

## Pentose phosphate pathway (Pentose phosphate cycle) (module M00004, complete in this genome)
1. beta-D-Glucose 6-phosphate <=> D-Glucono-1,5-lactone 6-phosphate. beta-D-Glucose 6-phosphate + NADP+ <=> D-Glucono-1,5-lactone 6-phosphate + NADPH + H+ (R02736, EC 1.1.1.363, 1.1.1.49). Catalysed by glucose-6-phosphate 1-dehydrogenase: zwf (LMR479A_2088). Alternatively: beta-D-Glucose 6-phosphate + NAD+ <=> D-Glucono-1,5-lactone 6-phosphate + NADH + H+ (R10907, EC 1.1.1.363). Catalysed by glucose-6-phosphate 1-dehydrogenase: zwf.
2. D-Glucono-1,5-lactone 6-phosphate <=> 6-Phospho-D-gluconate. D-Glucono-1,5-lactone 6-phosphate + H2O <=> 6-Phospho-D-gluconate (R02035, EC 3.1.1.31). Catalysed by 6-phosphogluconolactonase: LMR479A_0570.
3. 6-Phospho-D-gluconate <=> D-Ribulose 5-phosphate. 6-Phospho-D-gluconate + NADP+ <=> D-Ribulose 5-phosphate + CO2 + NADPH + H+ (R01528, EC 1.1.1.44). Catalysed by 6-phosphogluconate dehydrogenase: gndA (LMR479A_1464). Alternatively: 6-Phospho-D-gluconate + NAD+ <=> D-Ribulose 5-phosphate + CO2 + NADH + H+ (R10221, EC 1.1.1.343). Catalysed by 6-phosphogluconate dehydrogenase: gndA.
4. D-Ribulose 5-phosphate <=> D-Xylulose 5-phosphate (R01529, EC 5.1.3.1). Catalysed by ribulose-phosphate 3-epimerase: LMR479A_0506, rpe (LMR479A_0512), rpe (LMR479A_0754), rpe (LMR479A_1928), rpe (LMR479A_2795), rpe (LMR479A_2797).
5. From the product of step 3: D-Ribulose 5-phosphate <=> D-Ribose 5-phosphate. D-Ribose 5-phosphate <=> D-Ribulose 5-phosphate (R01056, EC 5.3.1.6). Catalysed by ribose 5-phosphate isomerase A: rpiA (LMR479A_1001); ribose 5-phosphate isomerase B: rpiB (LMR479A_0356), rpiB (LMR479A_0505), rpiB (LMR479A_0755), ywlF (LMR479A_2798), ywlF (LMR479A_2810).
6. D-Ribose 5-phosphate + D-Xylulose 5-phosphate <=> Sedoheptulose 7-phosphate + D-Glyceraldehyde 3-phosphate. Sedoheptulose 7-phosphate + D-Glyceraldehyde 3-phosphate <=> D-Ribose 5-phosphate + D-Xylulose 5-phosphate (R01641, EC 2.2.1.1). Catalysed by transketolase: tkt (LMR479A_0353), LMR479A_1059, LMR479A_1060, tkt (LMR479A_1389), tkt (LMR479A_2796).
7. Sedoheptulose 7-phosphate + D-Glyceraldehyde 3-phosphate <=> D-Erythrose 4-phosphate + D-Fructose 6-phosphate (R08575, EC 2.2.1.2). Catalysed by transaldolase: ywjH (LMR479A_0354), ywjH (LMR479A_2880).
8. D-Erythrose 4-phosphate + D-Xylulose 5-phosphate <=> D-Fructose 6-phosphate + D-Glyceraldehyde 3-phosphate. D-Fructose 6-phosphate + D-Glyceraldehyde 3-phosphate <=> D-Erythrose 4-phosphate + D-Xylulose 5-phosphate (R01067, EC 2.2.1.1). Catalysed by transketolase: tkt, LMR479A_1059, LMR479A_1060.
9. D-Fructose 6-phosphate <=> alpha-D-Glucose 6-phosphate. alpha-D-Glucose 6-phosphate <=> D-Fructose 6-phosphate (R13199, EC 5.3.1.9). Catalysed by glucose-6-phosphate isomerase: pgi (LMR479A_2491).
10. alpha-D-Glucose 6-phosphate <=> beta-D-Glucose 6-phosphate (R02739, EC 5.3.1.9). Catalysed by glucose-6-phosphate isomerase: pgi.

## Valine/isoleucine biosynthesis, pyruvate => valine / 2-oxobutanoate => isoleucine (module M00019, complete in this genome)
1. Pyruvate <=> (S)-2-Acetolactate. (S)-2-Acetolactate + CO2 <=> 2 Pyruvate (R00226, EC 2.2.1.6). Catalysed by acetolactate synthase I/II/III large subunit: ilvB (LMR479A_2094), alsS (LMR479A_2116); acetolactate synthase I/III small subunit: ilvH (LMR479A_2095).
2. (S)-2-Acetolactate <=> 3-Hydroxy-3-methyl-2-oxobutanoic acid (R05071, EC 1.1.1.86). Catalysed by ketol-acid reductoisomerase: ilvC (LMR479A_2096).
3. 3-Hydroxy-3-methyl-2-oxobutanoic acid => (R)-2,3-Dihydroxy-3-methylbutanoate. (R)-2,3-Dihydroxy-3-methylbutanoate + NADP+ <=> 3-Hydroxy-3-methyl-2-oxobutanoic acid + NADPH + H+ (R04440, EC 1.1.1.86). Catalysed by ketol-acid reductoisomerase: ilvC.
* Alternative to steps 2-3: (S)-2-Acetolactate => (R)-2,3-Dihydroxy-3-methylbutanoate. (R)-2,3-Dihydroxy-3-methylbutanoate + NADP+ <=> (S)-2-Acetolactate + NADPH + H+ (R04439, EC 1.1.1.86). Catalysed by ketol-acid reductoisomerase: ilvC.
4. (R)-2,3-Dihydroxy-3-methylbutanoate <=> 3-Methyl-2-oxobutanoic acid. (R)-2,3-Dihydroxy-3-methylbutanoate <=> 3-Methyl-2-oxobutanoic acid + H2O (R04441, EC 4.2.1.9). Catalysed by dihydroxy-acid dehydratase: ilvD (LMR479A_2093).
5. 3-Methyl-2-oxobutanoic acid <=> L-Valine. L-Valine + 2-Oxoglutarate <=> 3-Methyl-2-oxobutanoic acid + L-Glutamate (R01214, EC 2.6.1.42). Catalysed by branched-chain amino acid aminotransferase: ilvE (LMR479A_1004).
6. New starting compound: 2-Oxobutanoate <=> (S)-2-Aceto-2-hydroxybutanoate. Pyruvate + 2-Oxobutanoate <=> (S)-2-Aceto-2-hydroxybutanoate + CO2 (R08648, EC 2.2.1.6). Catalysed by acetolactate synthase I/II/III large subunit: ilvB, alsS; acetolactate synthase I/III small subunit: ilvH.
7. (S)-2-Aceto-2-hydroxybutanoate <=> (R)-3-Hydroxy-3-methyl-2-oxopentanoate (R05069, EC 1.1.1.86). Catalysed by ketol-acid reductoisomerase: ilvC.
8. (R)-3-Hydroxy-3-methyl-2-oxopentanoate => (R)-2,3-Dihydroxy-3-methylpentanoate. (R)-2,3-Dihydroxy-3-methylpentanoate + NADP+ <=> (R)-3-Hydroxy-3-methyl-2-oxopentanoate + NADPH + H+ (R05068, EC 1.1.1.86). Catalysed by ketol-acid reductoisomerase: ilvC.
9. (R)-2,3-Dihydroxy-3-methylpentanoate <=> (S)-3-Methyl-2-oxopentanoic acid. (R)-2,3-Dihydroxy-3-methylpentanoate <=> (S)-3-Methyl-2-oxopentanoic acid + H2O (R05070, EC 4.2.1.9). Catalysed by dihydroxy-acid dehydratase: ilvD.
10. (S)-3-Methyl-2-oxopentanoic acid <=> L-Isoleucine. L-Isoleucine + 2-Oxoglutarate <=> (S)-3-Methyl-2-oxopentanoic acid + L-Glutamate (R02199, EC 2.6.1.42). Catalysed by branched-chain amino acid aminotransferase: ilvE.

## De novo purine biosynthesis, PRPP + glutamine => IMP (module M00048, complete in this genome)
1. 5-Phospho-alpha-D-ribose 1-diphosphate + L-Glutamine <=> 5-Phosphoribosylamine. 5-Phosphoribosylamine + Diphosphate + L-Glutamate <=> L-Glutamine + 5-Phospho-alpha-D-ribose 1-diphosphate + H2O (R01072, EC 2.4.2.14). Catalysed by amidophosphoribosyltransferase: purF (LMR479A_1873).
2. 5-Phosphoribosylamine <=> 5'-Phosphoribosylglycinamide. ATP + 5-Phosphoribosylamine + Glycine <=> ADP + Orthophosphate + 5'-Phosphoribosylglycinamide (R04144, EC 6.3.4.13). Catalysed by phosphoribosylamine---glycine ligase: purD (LMR479A_1869).
3. 5'-Phosphoribosylglycinamide <=> 5'-Phosphoribosyl-N-formylglycinamide. 10-Formyltetrahydrofolate + 5'-Phosphoribosylglycinamide <=> Tetrahydrofolate + 5'-Phosphoribosyl-N-formylglycinamide (R04325, EC 2.1.2.2). Catalysed by phosphoribosylglycinamide formyltransferase 1: purN (LMR479A_1871).
4. 5'-Phosphoribosyl-N-formylglycinamide <=> 2-(Formamido)-N1-(5'-phosphoribosyl)acetamidine. ATP + 5'-Phosphoribosyl-N-formylglycinamide + L-Glutamine + H2O <=> ADP + Orthophosphate + 2-(Formamido)-N1-(5'-phosphoribosyl)acetamidine + L-Glutamate (R04463, EC 6.3.5.3). Catalysed by phosphoribosylformylglycinamidine synthase subunit PurS: purS (LMR479A_1876); phosphoribosylformylglycinamidine synthase subunit PurQ / glutaminase: purQ (LMR479A_1875); phosphoribosylformylglycinamidine synthase subunit PurL: purL (LMR479A_1874).
5. 2-(Formamido)-N1-(5'-phosphoribosyl)acetamidine <=> Aminoimidazole ribotide. ATP + 2-(Formamido)-N1-(5'-phosphoribosyl)acetamidine <=> ADP + Orthophosphate + Aminoimidazole ribotide (R04208, EC 6.3.3.1). Catalysed by phosphoribosylformylglycinamidine cyclo-ligase: purM (LMR479A_1872).
6. Aminoimidazole ribotide <=> 5-Carboxyamino-1-(5-phospho-D-ribosyl)imidazole. ATP + Aminoimidazole ribotide + HCO3- <=> ADP + Orthophosphate + 5-Carboxyamino-1-(5-phospho-D-ribosyl)imidazole (R07404, EC 6.3.4.18). Catalysed by 5-(carboxyamino)imidazole ribonucleotide synthase: purK (LMR479A_1879).
7. 5-Carboxyamino-1-(5-phospho-D-ribosyl)imidazole <=> 1-(5-Phospho-D-ribosyl)-5-amino-4-imidazolecarboxylate (R07405, EC 5.4.99.18). Catalysed by 5-(carboxyamino)imidazole ribonucleotide mutase: purE (LMR479A_1880).
8. 1-(5-Phospho-D-ribosyl)-5-amino-4-imidazolecarboxylate <=> 1-(5'-Phosphoribosyl)-5-amino-4-(N-succinocarboxamide)-imidazole. ATP + 1-(5-Phospho-D-ribosyl)-5-amino-4-imidazolecarboxylate + L-Aspartate <=> ADP + Orthophosphate + 1-(5'-Phosphoribosyl)-5-amino-4-(N-succinocarboxamide)-imidazole (R04591, EC 6.3.2.6). Catalysed by phosphoribosylaminoimidazole-succinocarboxamide synthase: purC (LMR479A_1877).
9. 1-(5'-Phosphoribosyl)-5-amino-4-(N-succinocarboxamide)-imidazole <=> 1-(5'-Phosphoribosyl)-5-amino-4-imidazolecarboxamide. 1-(5'-Phosphoribosyl)-5-amino-4-(N-succinocarboxamide)-imidazole <=> Fumarate + 1-(5'-Phosphoribosyl)-5-amino-4-imidazolecarboxamide (R04559, EC 4.3.2.2). Catalysed by adenylosuccinate lyase: purB (LMR479A_1878).
10. 1-(5'-Phosphoribosyl)-5-amino-4-imidazolecarboxamide <=> 1-(5'-Phosphoribosyl)-5-formamido-4-imidazolecarboxamide. 10-Formyltetrahydrofolate + 1-(5'-Phosphoribosyl)-5-amino-4-imidazolecarboxamide <=> Tetrahydrofolate + 1-(5'-Phosphoribosyl)-5-formamido-4-imidazolecarboxamide (R04560, EC 2.1.2.3). Catalysed by phosphoribosylaminoimidazolecarboxamide formyltransferase / IMP cyclohydrolase: purH (LMR479A_1870).
11. 1-(5'-Phosphoribosyl)-5-formamido-4-imidazolecarboxamide <=> IMP. IMP + H2O <=> 1-(5'-Phosphoribosyl)-5-formamido-4-imidazolecarboxamide (R01127, EC 3.5.4.10). Catalysed by phosphoribosylaminoimidazolecarboxamide formyltransferase / IMP cyclohydrolase: purH.

## Glycolysis (Embden-Meyerhof pathway), glucose => pyruvate (module M00001, complete in this genome)
1. alpha-D-Glucose <=> alpha-D-Glucose 6-phosphate. ATP + alpha-D-Glucose <=> ADP + alpha-D-Glucose 6-phosphate (R01786, EC 2.7.1.2). Catalysed by glucokinase: glcK (LMR479A_1425).
2. alpha-D-Glucose 6-phosphate <=> D-Fructose 6-phosphate. Reaction R13199 (pgi), as in step 9 of module M00004.
3. D-Fructose 6-phosphate <=> D-Fructose 1,6-bisphosphate. ATP + D-Fructose 6-phosphate <=> ADP + D-Fructose 1,6-bisphosphate (R00756, EC 2.7.1.11). Catalysed by 6-phosphofructokinase 1: pfkA (LMR479A_1665).
4. D-Fructose 1,6-bisphosphate <=> Glycerone phosphate + D-Glyceraldehyde 3-phosphate (R01068, EC 4.1.2.13). Catalysed by fructose-bisphosphate aldolase, class II: LMR479A_0370, gatY (LMR479A_2245), LMR479A_2246.
5. Glycerone phosphate <=> D-Glyceraldehyde 3-phosphate. D-Glyceraldehyde 3-phosphate <=> Glycerone phosphate (R01015, EC 5.3.1.1). Catalysed by triosephosphate isomerase (TIM): tpiA (LMR479A_0357), tpiA (LMR479A_2582).
6. D-Glyceraldehyde 3-phosphate <=> 3-Phospho-D-glyceroyl phosphate. D-Glyceraldehyde 3-phosphate + Orthophosphate + NAD+ <=> 3-Phospho-D-glyceroyl phosphate + NADH + H+ (R01061, EC 1.2.1.12). Catalysed by glyceraldehyde 3-phosphate dehydrogenase (phosphorylating): gapA (LMR479A_2584).
7. 3-Phospho-D-glyceroyl phosphate <=> 3-Phospho-D-glycerate. ATP + 3-Phospho-D-glycerate <=> ADP + 3-Phospho-D-glyceroyl phosphate (R01512, EC 2.7.2.3). Catalysed by phosphoglycerate kinase: pgk (LMR479A_2583).
8. 3-Phospho-D-glycerate <=> 2-Phospho-D-glycerate. 2-Phospho-D-glycerate <=> 3-Phospho-D-glycerate (R01518, EC 5.4.2.11, 5.4.2.12). Catalysed by 2,3-bisphosphoglycerate-dependent phosphoglycerate mutase: gpmA (LMR479A_2319); 2,3-bisphosphoglycerate-independent phosphoglycerate mutase: pgm (LMR479A_2581).
9. 2-Phospho-D-glycerate <=> Phosphoenolpyruvate. 2-Phospho-D-glycerate <=> Phosphoenolpyruvate + H2O (R00658, EC 4.2.1.11). Catalysed by enolase 1/2/3: eno (LMR479A_2580).
10. Phosphoenolpyruvate <=> Pyruvate. ATP + Pyruvate <=> ADP + Phosphoenolpyruvate (R00200, EC 2.7.1.40). Catalysed by pyruvate kinase: pyk (LMR479A_1664).

## Lysine biosynthesis, acetyl-DAP pathway, aspartate => lysine (module M00525, complete in this genome)
1. L-Aspartate <=> 4-Phospho-L-aspartate. ATP + L-Aspartate <=> ADP + 4-Phospho-L-aspartate (R00480, EC 2.7.2.4). Catalysed by aspartate kinase: lysC (LMR479A_1256), dapG (LMR479A_1525), yclM (LMR479A_2498).
2. 4-Phospho-L-aspartate <=> L-Aspartate 4-semialdehyde. L-Aspartate 4-semialdehyde + Orthophosphate + NADP+ <=> 4-Phospho-L-aspartate + NADPH + H+ (R02291, EC 1.2.1.11). Catalysed by aspartate-semialdehyde dehydrogenase: asd (LMR479A_1526).
3. L-Aspartate 4-semialdehyde <=> (2S,4S)-4-Hydroxy-2,3,4,5-tetrahydrodipicolinate. L-Aspartate 4-semialdehyde + Pyruvate <=> (2S,4S)-4-Hydroxy-2,3,4,5-tetrahydrodipicolinate + H2O (R10147, EC 4.3.3.7). Catalysed by 4-hydroxy-tetrahydrodipicolinate synthase: dapA (LMR479A_1524).
4. (2S,4S)-4-Hydroxy-2,3,4,5-tetrahydrodipicolinate <=> 2,3,4,5-Tetrahydrodipicolinate. 2,3,4,5-Tetrahydrodipicolinate + NAD+ + H2O <=> (2S,4S)-4-Hydroxy-2,3,4,5-tetrahydrodipicolinate + NADH + H+ (R04198, EC 1.17.1.8). Catalysed by 4-hydroxy-tetrahydrodipicolinate reductase: dapB (LMR479A_2016). Alternatively: 2,3,4,5-Tetrahydrodipicolinate + NADP+ + H2O <=> (2S,4S)-4-Hydroxy-2,3,4,5-tetrahydrodipicolinate + NADPH + H+ (R04199, EC 1.17.1.8). Catalysed by 4-hydroxy-tetrahydrodipicolinate reductase: dapB.
5. 2,3,4,5-Tetrahydrodipicolinate <=> N-Acetyl-L-2-amino-6-oxopimelate. 2,3,4,5-Tetrahydrodipicolinate + Acetyl-CoA + H2O <=> N-Acetyl-L-2-amino-6-oxopimelate + CoA (R04364, EC 2.3.1.89). Catalysed by tetrahydrodipicolinate N-acetyltransferase: dapH (LMR479A_1037).
6. N-Acetyl-L-2-amino-6-oxopimelate <=> N6-Acetyl-LL-2,6-diaminoheptanedioate. N6-Acetyl-LL-2,6-diaminoheptanedioate + 2-Oxoglutarate <=> N-Acetyl-L-2-amino-6-oxopimelate + L-Glutamate (R04467, EC 2.6.1.-). Catalysed by aminotransferase: dapG (LMR479A_1032).
7. N6-Acetyl-LL-2,6-diaminoheptanedioate <=> LL-2,6-Diaminoheptanedioate. N6-Acetyl-LL-2,6-diaminoheptanedioate + H2O <=> Acetate + LL-2,6-Diaminoheptanedioate (R02733, EC 3.5.1.47). Catalysed by N-acetyldiaminopimelate deacetylase: dapL (LMR479A_1038).
8. LL-2,6-Diaminoheptanedioate <=> meso-2,6-Diaminoheptanedioate (R02735, EC 5.1.1.7). Catalysed by diaminopimelate epimerase: dapF (LMR479A_2128).
9. meso-2,6-Diaminoheptanedioate <=> L-Lysine. meso-2,6-Diaminoheptanedioate <=> L-Lysine + CO2 (R00451, EC 4.1.1.20). Catalysed by diaminopimelate decarboxylase: lysA (LMR479A_2062).

## Methionine biosynthesis, aspartate => homoserine => methionine (module M00017, complete in this genome)
1. L-Aspartate <=> 4-Phospho-L-aspartate. Reaction R00480 (lysC, dapG, yclM), as in step 1 of module M00525.
2. 4-Phospho-L-aspartate <=> L-Aspartate 4-semialdehyde. Reaction R02291 (asd), as in step 2 of module M00525.
3. L-Aspartate 4-semialdehyde <=> L-Homoserine. L-Homoserine + NAD+ <=> L-Aspartate 4-semialdehyde + NADH + H+ (R01773, EC 1.1.1.3). Catalysed by homoserine dehydrogenase: hom (LMR479A_2675). Alternatively: L-Homoserine + NADP+ <=> L-Aspartate 4-semialdehyde + NADPH + H+ (R01775, EC 1.1.1.3). Catalysed by homoserine dehydrogenase: hom.
4. L-Homoserine <=> O-Succinyl-L-homoserine. Succinyl-CoA + L-Homoserine <=> CoA + O-Succinyl-L-homoserine (R01777, EC 2.3.1.46). Catalysed by homoserine O-acetyltransferase/O-succinyltransferase: metX (LMR479A_0606).
5. O-Succinyl-L-homoserine <=> L-Cystathionine. O-Succinyl-L-homoserine + L-Cysteine <=> L-Cystathionine + Succinate (R03260, EC 2.5.1.48). Catalysed by cystathionine gamma-synthase: metI (LMR479A_1779).
6. From the product of step 3: L-Homoserine <=> O-Phospho-L-homoserine. ATP + L-Homoserine <=> ADP + O-Phospho-L-homoserine (R01771, EC 2.7.1.39). Catalysed by homoserine kinase: thrB (LMR479A_2673).
7. O-Phospho-L-homoserine <=> L-Cystathionine. Reaction R13363. No gene is listed for this step.
8. L-Cystathionine <=> L-Homocysteine. L-Cystathionine + H2O <=> L-Homocysteine + Ammonia + Pyruvate (R01286, EC 4.4.1.13). Catalysed by cysteine-S-conjugate beta-lyase: metC (LMR479A_1778); cysteine-S-conjugate beta-lyase: LMR479A_2494.
9. L-Homocysteine <=> L-Methionine. 5-Methyltetrahydrofolate + L-Homocysteine <=> Tetrahydrofolate + L-Methionine (R00946, EC 2.1.1.13). Catalysed by methionine synthase / methylenetetrahydrofolate reductase (NADH): samT (LMR479A_1777). Alternatively: 5-Methyltetrahydropteroyltri-L-glutamate + L-Homocysteine <=> Tetrahydropteroyltri-L-glutamate + L-Methionine (R04405, EC 2.1.1.14). Catalysed by 5-methyltetrahydropteroyltriglutamate--homocysteine methyltransferase: metE (LMR479A_1780).

## Menaquinone biosynthesis, chorismate (+ polyprenyl-PP) => menaquinol (module M00116, complete in this genome)
1. Chorismate <=> Isochorismate (R01717, EC 5.4.4.2). Catalysed by menaquinone-specific isochorismate synthase: menF (LMR479A_1775).
2. Isochorismate <=> 2-Succinyl-5-enolpyruvyl-6-hydroxy-3-cyclohexene-1-carboxylate. Isochorismate + 2-Oxoglutarate <=> 2-Succinyl-5-enolpyruvyl-6-hydroxy-3-cyclohexene-1-carboxylate + CO2 (R08165, EC 2.2.1.9). Catalysed by 2-succinyl-5-enolpyruvyl-6-hydroxy-3-cyclohexene-1-carboxylate synthase: menD (LMR479A_1774).
3. 2-Succinyl-5-enolpyruvyl-6-hydroxy-3-cyclohexene-1-carboxylate <=> (1R,6R)-6-Hydroxy-2-succinylcyclohexa-2,4-diene-1-carboxylate. 2-Succinyl-5-enolpyruvyl-6-hydroxy-3-cyclohexene-1-carboxylate <=> (1R,6R)-6-Hydroxy-2-succinylcyclohexa-2,4-diene-1-carboxylate + Pyruvate (R08166, EC 4.2.99.20). Catalysed by 2-succinyl-6-hydroxy-2,4-cyclohexadiene-1-carboxylate synthase: ytxM (LMR479A_1773).
4. (1R,6R)-6-Hydroxy-2-succinylcyclohexa-2,4-diene-1-carboxylate <=> 2-Succinylbenzoate. 2-Succinylbenzoate + H2O <=> (1R,6R)-6-Hydroxy-2-succinylcyclohexa-2,4-diene-1-carboxylate (R04031, EC 4.2.1.113). Catalysed by o-succinylbenzoate synthase: menC (LMR479A_2646).
5. 2-Succinylbenzoate <=> 2-Succinylbenzoyl-CoA. ATP + 2-Succinylbenzoate + CoA <=> AMP + Diphosphate + 2-Succinylbenzoyl-CoA (R04030, EC 6.2.1.26). Catalysed by o-succinylbenzoate---CoA ligase: menE (LMR479A_1771).
6. 2-Succinylbenzoyl-CoA <=> 1,4-Dihydroxy-2-naphthoyl-CoA. 2-Succinylbenzoyl-CoA <=> 1,4-Dihydroxy-2-naphthoyl-CoA + H2O (R07263, EC 4.1.3.36). Catalysed by naphthoate synthase: menB (LMR479A_1772).
7. 1,4-Dihydroxy-2-naphthoyl-CoA <=> 1,4-Dihydroxy-2-naphthoate. 1,4-Dihydroxy-2-naphthoyl-CoA + H2O <=> 1,4-Dihydroxy-2-naphthoate + CoA (R07262, EC 3.1.2.28). Catalysed by 1,4-dihydroxy-2-naphthoyl-CoA hydrolase: yuxO (LMR479A_2509).
8. 1,4-Dihydroxy-2-naphthoate + all-trans-Polyprenyl diphosphate <=> Demethylmenaquinol. all-trans-Polyprenyl diphosphate + 1,4-Dihydroxy-2-naphthoate <=> Demethylmenaquinol + Diphosphate + CO2 (R10757, EC 2.5.1.74). Catalysed by 1,4-dihydroxy-2-naphthoate polyprenyltransferase: menA (LMR479A_1776).
